16bestgem Ectocarpus sp7: formaldehyde assimilation I (serine pathway)
Organism: Ectocarpus
7 reactions and 33 genes.

- 2-phospho-D-glycerate <-> phosphoenolpyruvate + H2O in the cytosol. 2-Phospho-D-glycerate hydro-lyase, encoded by (Ec_14_005400_1) or (Ec_26_004120_1) or (Ec_27_004000_1) or (Ec_18_002130_1).
- phosphoenolpyruvate + hydrogencarbonate -> phosphate + oxaloacetate in the cytosol. phosphoenolpyruvate carboxylase, encoded by (Ec_10_000560_1) or (Ec_28_003470_1).
- (S)-malate + NAD+ <-> oxaloacetate + NADH + H+ in the cytosol. (S)-malate:NAD+ oxidoreductase, encoded by (Ec_10_006200_1) or (Ec_19_003250_1) or (Ec_00_004290_1) or (Ec_04_006480_1) or (Ec_02_003100_1) or (Ec_10_001940_1) or (Ec_00_004290_1 and Ec_02_003100_1).
- L-serine + a tetrahydrofolate <-> glycine + a 5,10-methylenetetrahydrofolate + H2O in the cytosol. 5,10-Methylenetetrahydrofolate:glycine hydroxymethyltransferase, encoded by (Ec_14_004260_1) or (Ec_24_002640_1) or (Ec_07_005890_1).
- D-glycerate + NAD(P)+ <-> hydroxypyruvate + NAD(P)H + H+ in the cytosol. hydroxypyruvate reductase, encoded by (Ec_27_000580_1) or (Ec_11_000960_1 and Ec_11_000960_2) or (Ec_04_006300_3 and Ec_04_006300_1).
- 2-phospho-D-glycerate <-> 3-phospho-D-glycerate in the cytosol. 2-Phospho-D-glycerate 2,3-phosphomutase, encoded by (Ec_03_002160_1 and Ec_03_002170_1) or (Ec_27_000330_1) or (Ec_27_001410_2 and Ec_27_001410_1 and Ec_27_001420_1) or (Ec_06_009930_1) or (Ec_24_002670_1) or (Ec_03_002160_1) or (Ec_27_001420_1) or (Ec_03_002170_1) or (Ec_27_001410_1) or (Ec_06_001760_1) or (Ec_27_001410_2) or (Ec_21_002400_1) or (Ec_07_005900_1 and Ec_07_005900_2 and Ec_11_001540_1) or (Ec_27_001410_2 and Ec_27_001410_1) or (Ec_07_005900_1 and Ec_07_005900_2).
- formaldehyde + a tetrahydrofolate -> a 5,10-methylenetetrahydrofolate + H2O in the cytosol. formaldehyde thf binding, no gene assigned.

Genes: Ec_14_005400_1, Ec_26_004120_1, Ec_27_004000_1, Ec_18_002130_1, Ec_14_004260_1, Ec_24_002640_1, Ec_07_005890_1, Ec_27_000580_1, Ec_11_000960_1, Ec_11_000960_2, Ec_04_006300_3, Ec_04_006300_1, Ec_10_006200_1, Ec_19_003250_1, Ec_00_004290_1, Ec_04_006480_1, Ec_02_003100_1, Ec_10_001940_1, Ec_10_000560_1, Ec_28_003470_1, Ec_03_002160_1, Ec_03_002170_1, Ec_27_000330_1, Ec_27_001410_2, Ec_27_001410_1, Ec_27_001420_1, Ec_06_009930_1, Ec_24_002670_1, Ec_06_001760_1, Ec_21_002400_1, Ec_07_005900_1, Ec_07_005900_2, Ec_11_001540_1